One subsystem of SRR9220588.asm1 (Gibbons-Lab/2021_microbiome_course_data), a genome-scale metabolic model of an organism or community that the file does not name: 64 reactions and 77 genes.
The model file names no subsystems; reactions are grouped by the subsystem or pathway that their identifiers have in BiGG, VMH, KEGG or MetaCyc, so a group may be only a fragment of its pathway.

1. 4 aminobutyrate reversible transport in via proton symport
   4-Aminobutanoate [extracellular space] + H+ [extracellular space] => 4-Aminobutanoate [cytosol] + H+ [cytosol]
   Genes: k141_45_6

2. Acetaldehyde reversible transport
   Acetaldehyde [extracellular space] <=> Acetaldehyde [cytosol]
   Genes: none (spontaneous)

3. N-acetyl-D-mannosamine transport via PTS
   N-Acetyl-D-mannosamine [extracellular space] + Phosphoenolpyruvate [cytosol] => N-Acetyl-D-mannosamine 6-phosphate [cytosol] + Pyruvate [cytosol]
   Genes: k141_208_76 or k141_263_14

4. Acetate transporter
   Acetate [extracellular space] => Acetate [cytosol]
   Genes: k141_273_104

5. 2 oxoglutarate reversible transport via symport
   2-Oxoglutarate [extracellular space] + H+ [extracellular space] => 2-Oxoglutarate [cytosol] + H+ [cytosol]
   Genes: k141_270_68 or k141_52_10

6. L alanine reversible transport via proton symport
   L-Alanine [extracellular space] + H+ [extracellular space] => L-Alanine [cytosol] + H+ [cytosol]
   Genes: k141_119_3 or k141_199_24 or k141_22_12

7. Alanine-Sodium symporter
   L-Alanine [extracellular space] + Sodium [extracellular space] => L-Alanine [cytosol] + Sodium [cytosol]
   Genes: k141_108_31 or k141_119_3 or k141_22_12

8. L arganine reversible transport via proton symport
   L-Arginine [extracellular space] + H+ [extracellular space] => L-Arginine [cytosol] + H+ [cytosol]
   Genes: k141_103_7 or k141_108_31 or k141_199_24

9. ARGtiDF
   L-Arginine [extracellular space] <=> L-Arginine [cytosol]
   Genes: k141_108_31

10. Benzoate transport (diffusion)
   Benzoate [extracellular space] <=> Benzoate [cytosol]
   Genes: none (spontaneous)

11. Choline transport via proton symport
   Choline [extracellular space] + H+ [extracellular space] => Choline [cytosol] + H+ [cytosol]
   Genes: k141_273_71 or k141_52_108

12. CO2 transporter via diffusion
   CO2 [extracellular space] <=> CO2 [cytosol]
   Genes: k141_96_19 (can also be spontaneous)

13. L cysteine reversible transport via proton symport
   L-Cysteine [extracellular space] + H+ [extracellular space] => L-Cysteine [cytosol] + H+ [cytosol]
   Genes: k141_52_37

14. Cytidine transport in via sodium symport
   Cytidine [extracellular space] + Sodium [extracellular space] => Cytidine [cytosol] + Sodium [cytosol]
   Genes: k141_150_18 or k141_203_26

15. Deoxyadenosine transport in via proton symport
   Deoxyadenosine [extracellular space] + H+ [extracellular space] => Deoxyadenosine [cytosol] + H+ [cytosol]
   Genes: k141_150_18 or k141_203_26

16. Deoxycytidine transport in via proton symport
   Deoxycytidine [extracellular space] + H+ [extracellular space] => Deoxycytidine [cytosol] + H+ [cytosol]
   Genes: k141_150_18 or k141_199_29 or k141_203_26

17. Deoxyguanosine transport in via proton symport
   Deoxyguanosine [extracellular space] + H+ [extracellular space] => Deoxyguanosine [cytosol] + H+ [cytosol]
   Genes: k141_150_18

18. Deoxyinosine transport in via proton symport
   Deoxyinosine [extracellular space] + H+ [extracellular space] => Deoxyinosine [cytosol] + H+ [cytosol]
   Genes: k141_150_18

19. Deoxyribose transport via ABC system
   ATP [cytosol] + Deoxyribose [extracellular space] + H2O [cytosol] => ADP [cytosol] + Deoxyribose [cytosol] + H+ [cytosol] + Phosphate [cytosol]
   Genes: k141_75_2 and k141_75_3 and k141_75_4 and k141_75_5

20. Deoxyuridine transport in via proton symport
   Deoxyuridine [extracellular space] + H+ [extracellular space] => Deoxyuridine [cytosol] + H+ [cytosol]
   Genes: k141_150_18 or k141_203_26

21. D lactate transport via proton symport
   H+ [extracellular space] + D-Lactate [extracellular space] => H+ [cytosol] + D-Lactate [cytosol]
   Genes: k141_36_41

22. Ethanolamine transport via diffusion  extracellular
   Ethanolamine [extracellular space] <=> Ethanolamine [cytosol]
   Genes: k141_263_40

23. Iron  II  transport
   Fe2+ [extracellular space] => Fe2+ [cytosol]
   Genes: k141_137_12 or k141_156_68 or k141_74_16 or k141_78_50

24. Formate transport via diffusion
   Formate [cytosol] => Formate [extracellular space]
   Genes: k141_48_5

25. Fructose transport via PEP:Pyr PTS (f6p generating)
   D-Fructose [extracellular space] + Phosphoenolpyruvate [cytosol] => D-Fructose 6-phosphate [cytosol] + Pyruvate [cytosol]
   Genes: k141_203_23 or (k141_52_126 and k141_92_36) or (k141_74_54 and k141_74_55) or (k141_14_7 and k141_14_8 and k141_14_9) or (k141_14_9 and k141_203_23 and k141_92_38) or (k141_14_7 and k141_14_8 and k141_87_2 and k141_92_35) or (k141_52_124 and k141_52_126 and k141_87_3 and k141_92_36)

26. Fumarate transport via proton symport (2 H)
   Fumarate [extracellular space] + 2 H+ [extracellular space] => Fumarate [cytosol] + 2 H+ [cytosol]
   Genes: k141_279_8

27. D-glucose transport in via proton symport
   D-Glucose [extracellular space] + H+ [extracellular space] => D-Glucose [cytosol] + H+ [cytosol]
   Genes: k141_236_19 or k141_262_75

28. L glutamine reversible transport via proton symport
   L-Glutamine [extracellular space] + H+ [extracellular space] => L-Glutamine [cytosol] + H+ [cytosol]
   Genes: k141_199_24

29. Glyceraldehyde facilitated diffusion
   D-Glyceraldehyde [extracellular space] <=> D-Glyceraldehyde [cytosol]
   Genes: k141_74_29 or k141_96_19

30. Glycolate transport via proton symport, reversible
   Glycolate [extracellular space] + H+ [extracellular space] => Glycolate [cytosol] + H+ [cytosol]
   Genes: k141_274_60 or k141_36_41

31. Glycerol transport via channel
   Glycerol [cytosol] <=> Glycerol [extracellular space]
   Genes: k141_74_29 or k141_96_19

32. Glycine reversible transport via proton symport
   Glycine [extracellular space] + H+ [extracellular space] => Glycine [cytosol] + H+ [cytosol]
   Genes: k141_119_3 or k141_199_24 or k141_22_12 or k141_78_31

33. Glycine transport via sodium symport
   Glycine [extracellular space] + Sodium [extracellular space] => Glycine [cytosol] + Sodium [cytosol]
   Genes: k141_119_3

34. Guanine transport
   Guanine [extracellular space] <=> Guanine [cytosol]
   Genes: k141_244_7

35. Guanine reversible transport via proton symport
   Guanine [extracellular space] + H+ [extracellular space] => Guanine [cytosol] + H+ [cytosol]
   Genes: k141_23_33

36. H2O transport via diffusion
   H2O [extracellular space] <=> H2O [cytosol]
   Genes: k141_236_19 or k141_74_29 or k141_96_19 (can also be spontaneous)

37. Hypoxanthine reversible transport via proton symport
   H+ [extracellular space] + Hypoxanthine [extracellular space] => H+ [cytosol] + Hypoxanthine [cytosol]
   Genes: k141_23_33

38. L lysine reversible transport via proton symport
   H+ [extracellular space] + L-Lysine [extracellular space] => H+ [cytosol] + L-Lysine [cytosol]
   Genes: k141_199_24

39. LYStiDF
   L-Lysine [extracellular space] <=> L-Lysine [cytosol]
   Genes: k141_108_31 or k141_199_24

40. L lactate reversible transport via proton symport
   H+ [extracellular space] + L-Lactate [extracellular space] => H+ [cytosol] + L-Lactate [cytosol]
   Genes: k141_115_19 or k141_274_60 or k141_36_41

41. Maltotetraose transport via ABC system, EC 3.6.3
   ATP [cytosol] + H2O [cytosol] + Maltotetraose [extracellular space] => ADP [cytosol] + H+ [cytosol] + Maltotetraose [cytosol] + Phosphate [cytosol]
   Genes: k141_213_10 and k141_213_8 and k141_213_9

42. Maltose transport in via proton symport
   H+ [extracellular space] + Maltose [extracellular space] => H+ [cytosol] + Maltose [cytosol]
   Genes: k141_273_66

43. Malate transport via proton symport (2 H)
   2 H+ [extracellular space] + L-Malate [extracellular space] => 2 H+ [cytosol] + L-Malate [cytosol]
   Genes: k141_279_8

44. D mannose transport in via proton symport
   H+ [extracellular space] + D-Mannose [extracellular space] => H+ [cytosol] + D-Mannose [cytosol]
   Genes: k141_14_16 or k141_273_66

45. Sodium transport (uniport)
   Sodium [extracellular space] => Sodium [cytosol]
   Genes: k141_236_19 or k141_47_138

46. Sodium proton antiporter  HNA is 11
   H+ [extracellular space] + Sodium [cytosol] => H+ [cytosol] + Sodium [extracellular space]
   Genes: k141_244_2 or k141_273_95 or k141_47_138 or k141_77_22 or k141_77_50

47. Ammonia reversible transport
   Ammonium [extracellular space] <=> Ammonium [cytosol]
   Genes: k141_217_10 or k141_74_29

48. Nmntp
   H+ [extracellular space] + NMN [extracellular space] => H+ [cytosol] + NMN [cytosol]
   Genes: k141_275_2

49. Phosphate reversible transport via symport
   H+ [extracellular space] + Phosphate [extracellular space] => H+ [cytosol] + Phosphate [cytosol]
   Genes: k141_122_2 or k141_45_118

50. Pantothenate reversible transport via proton symport
   H+ [extracellular space] + (R)-Pantothenate [extracellular space] => H+ [cytosol] + (R)-Pantothenate [cytosol]
   Genes: k141_47_137

51. L proline reversible transport via proton symport
   H+ [extracellular space] + L-Proline [extracellular space] => H+ [cytosol] + L-Proline [cytosol]
   Genes: k141_145_9 or k141_197_118 or k141_219_21 or k141_242_14 or k141_270_68 or k141_47_90

52. Na+/Proline-L symporter
   Sodium [extracellular space] + L-Proline [extracellular space] => Sodium [cytosol] + L-Proline [cytosol]
   Genes: k141_197_118

53. Pyruvate transport in via proton symport
   H+ [extracellular space] + Pyruvate [extracellular space] => H+ [cytosol] + Pyruvate [cytosol]
   Genes: k141_219_21

54. Spermidine transport in via proton antiport
   H+ [extracellular space] + Spermidine [cytosol] => H+ [cytosol] + Spermidine [extracellular space]
   Genes: k141_261_40

55. Succinate transport via proton symport
   H+ [extracellular space] + Succinate [extracellular space] => H+ [cytosol] + Succinate [cytosol]
   Genes: k141_279_8 or k141_47_63 or k141_52_10

56. Thymidine transport in via sodium symport
   Sodium [extracellular space] + Thymidine [extracellular space] => Sodium [cytosol] + Thymidine [cytosol]
   Genes: k141_150_18 or k141_203_26

57. Thymine reversible transport via facilated diffusion
   Thymine [extracellular space] <=> Thymine [cytosol]
   Genes: k141_244_7

58. Uracil transport via facilated diffusion
   Uracil [extracellular space] <=> Uracil [cytosol]
   Genes: k141_132_40 or k141_244_7

59. Urea transport via facilitate diffusion
   Urea [extracellular space] <=> Urea [cytosol]
   Genes: k141_236_19 or k141_74_29 or k141_96_19

60. Uridine transport in via proton symport
   H+ [extracellular space] + Uridine [extracellular space] => H+ [cytosol] + Uridine [cytosol]
   Genes: k141_150_18 or k141_199_29 or k141_203_26

61. D xylose reversible transport
   D-Xylose [extracellular space] <=> D-Xylose [cytosol]
   Genes: k141_120_2 or (k141_52_124 and k141_52_126 and k141_87_4)

62. Ornithine transport via diffusion
   Ornithine [extracellular space] <=> Ornithine [cytosol]
   Genes: k141_108_31

63. Putrescine/ornithine antiporter
   Ornithine [cytosol] + Putrescine [extracellular space] <=> Ornithine [extracellular space] + Putrescine [cytosol]
   Genes: k141_240_43

64. Orntithine reversible transport in via proton symport
   H+ [extracellular space] + Ornithine [extracellular space] => H+ [cytosol] + Ornithine [cytosol]
   Genes: k141_199_24

Subsystem: Transport, extracellular